Cardiolipin Biosynthesis CL(8:0/a-13:0/i-17:0/i-22:0) (SMP0348196)

Organism: Homo sapiens
Category: Metabolite Pathway / Metabolic

Reactions among these elements:
1. Dihydroxyacetone phosphate + NADH => Glycerol 3-phosphate + NAD; catalysed by Glycerol-3-phosphate dehydrogenase [NAD(+)], cytoplasmic (GPD1)
2. Octanoyl-CoA + Glycerol 3-phosphate => Coenzyme A + LysoPA(8:0/0:0); catalysed by Glycerol-3-phosphate acyltransferase (GPAM)
3. LysoPA(8:0/0:0) + Anteisotridecanoyl-CoA => Coenzyme A + PA(8:0/a-13:0); catalysed by 1-Acyl-sn-glycerol-3-phosphate acyltransferase epsilon

Proteins:
Glycerol-3-phosphate dehydrogenase [NAD(+)], cytoplasmic (GPD1, P21695); 1-Acyl-sn-glycerol-3-phosphate acyltransferase epsilon (AGPAT5, Q9NUQ2); Phosphatidate cytidylyltransferase 2 (CDS2, O95674); CDP-diacylglycerol--glycerol-3-phosphate 3-phosphatidyltransferase, mitochondrial (PGS1, Q32NB8); Phosphatidylglycerophosphatase and protein-tyrosine phosphatase 1 (PTPMT1, Q8WUK0); Cardiolipin synthase (CRLS1, Q9UJA2); Glycerol-3-phosphate acyltransferase

Genes in the diagram:
GPAM

Metabolites:
Anteisotridecanoyl-CoA; CDP-DG(i-17:0/i-22:0); Coenzyme A; Cytidine monophosphate; Cytidine triphosphate; Dihydroxyacetone phosphate; Glycerol 3-phosphate; Hydrogen Ion; LysoPA(8:0/0:0); NAD; NADH; Octanoyl-CoA; PA(8:0/a-13:0); PG(16:0/16:0); Phosphate; Pyrophosphate; Water

Summary:
Cardiolipin (CL) is an important component of the inner mitochondrial membrane where it constitutes about 20% of the total lipid composition. It is essential for the optimal function of numerous enzymes that are involved in mitochondrial energy metabolism (Wikipedia). Cardiolipin biosynthesis occurs mainly in the mitochondria, but there also exists an alternative synthesis route for CDP-diacylglycerol that takes place in the endoplasmic reticulum. This second route may supplement this pathway. All membrane-localized enzymes are coloured dark green in the image. First, dihydroxyacetone phosphate (or glycerone phosphate) from glycolysis is used by the cytosolic enzyme glycerol-3-phosphate dehydrogenase [NAD(+)] to synthesize sn-glycerol 3-phosphate. Second, the mitochondrial outer membrane enzyme glycerol-3-phosphate acyltransferase esterifies an acyl-group to the sn-1 position of sn-glycerol 3-phosphate to form 1-acyl-sn-glycerol 3-phosphate (lysophosphatidic acid or LPA). Third, the enzyme 1-acyl-sn-glycerol-3-phosphate acyltransferase converts LPA into phosphatidic acid (PA or 1,2-diacyl-sn-glycerol 3-phosphate) by esterifying an acyl-group to the sn-2 position of the glycerol backbone. PA is then transferred to the inner mitochondrial membrane to continue cardiolipin synthesis. Fourth, magnesium-dependent phosphatidate cytidylyltransferase catalyzes the conversion of PA into CDP-diacylglycerol. Fifth, CDP-diacylglycerol--glycerol-3-phosphate 3-phosphatidyltransferase synthesizes phosphatidylglycerophosphate (PGP). Sixth, phosphatidylglycerophosphatase and protein-tyrosine phosphatase dephosphorylates PGP to form phosphatidylglycerol (PG). Last, cardiolipin synthase catalyzes the synthesis of cardiolipin by transferring a phosphatidyl group from a second CDP-diacylglycerol to PG. It requires a divalent metal cation cofactor.

References:
PMID 16678169, PMID 21173190, PMID 22409430, PMID 18238778, PMID 16460752, PMID 24549054, PMID 7772607, PMID 14702039, PMID 17974005